coenzyme A biosynthesis II (eukaryotic) in an organism or community that the file does not name
Subsystem of output_orthofinder_from_IAI1 (PaulineGHG/aucomana), a genome-scale metabolic model of an organism or community that the file does not name. It holds 3 reactions and 3 genes.

reaction | equation | compartment | EC | gene rule | PMID
fused 4'-phosphopantothenoylcysteine decarboxylase; phosphopantothenoylcysteine synthetase, FMN-binding | H+ + (R)-4'-phosphopantothenoyl-L-cysteine => 4'-phosphopantetheine + CO2 | cytosol | - | CP000802_1_3850 | -
pantetheine-phosphate adenylyltransferase | H+ + 4'-phosphopantetheine + ATP => 3'-dephospho-CoA + diphosphate | cytosol | - | CP000802_1_3845 | -
dephospho-CoA kinase | 3'-dephospho-CoA + ATP => H+ + coenzyme A + ADP | cytosol | - | CP000802_1_0108 | -